Organism: Megasphaera elsdenii DSM 20460
Category: Metabolite Pathway / Metabolic
Propagated by homology from SMP0653507

Description
The metabolism of 1-Acyl-sn-glycero-3-phosphoethanolamine compounds represents a tightly coordinated sequence of biosynthetic and degradative processes that connect lipid metabolism with central carbon pathways such as glycolysis. The pathway typically begins with the formation of glycerol 3-phosphate, generated through the NADPH-dependent reduction of dihydroxyacetone phosphate (DHAP) by glycerol-3-phosphate dehydrogenase, linking the lipid pathway to glycolytic intermediates. This glycerol 3-phosphate then serves as a foundational scaffold for phospholipid biosynthesis. In the first acylation step, glycerol-3-phosphate acyltransferase transfers an acyl group from a corresponding acyl-CoA (such as lauroyl-, myristoyl-, or palmitoyl-CoA) to the sn-1 position, producing a lysophosphatidic acid (LysoPA) species. A second acyl chain, typically unsaturated, is added at the sn-2 position by 1-acylglycerol-3-phosphate O-acyltransferase, forming a fully acylated phosphatidic acid (PA). This PA is then activated by CDP-diglyceride synthetase using cytidine triphosphate (CTP) to yield CDP-diacylglycerol (CDP-DG), a key intermediate in the biosynthesis of phospholipids. Through the action of phosphatidylserine synthase, L-serine is incorporated to form phosphatidylserine (PS), which is subsequently decarboxylated by phosphatidylserine decarboxylase to produce phosphatidylethanolamine (PE). This PE can then undergo N-acylation of its ethanolamine headgroup, catalyzed by phospholipase A1, which transfers an additional acyl group (often saturated) from an acyl-CoA to form 1-Acyl-sn-glycero-3-phosphoethanolamine (N-acyl-PE). At this point, the N-acyl-PE molecule may function as a membrane-associated signaling or structural lipid. However, it can also be routed back into central metabolism. Glycerophosphoryl diester phosphodiesterase hydrolyzes the compound to yield 1-acyl-sn-glycerol 3-phosphate, ethanolamine, and a proton. The liberated ethanolamine is further catabolized by ethanolamine ammonia-lyase, which converts it into acetaldehyde and ammonia. Acetaldehyde is then oxidized by acetaldehyde dehydrogenase in the presence of NAD⁺ and Coenzyme A to form acetyl-CoA, a core metabolic intermediate that feeds directly into the TCA cycle or glycolysis via the acetyl-CoA.

Pathway: 1-Acyl-sn-glycero-3-phosphoglycerol (N-C18:0) metabolism (SMP0688745)